Murein Recycling in Ramlibacter tataouinensis TTB310
Subsystem of EMBL GEMs Ramlibacter tataouinensis TTB310, a genome-scale metabolic model of Ramlibacter tataouinensis TTB310. It holds 30 reactions and 22 genes.
The model file names no subsystems; reactions are grouped by the subsystem or pathway that their identifiers have in BiGG, VMH, KEGG or MetaCyc, so a group may be only a fragment of its pathway.

1. Murein D,D-endopeptidase (murein5px4p) (periplasm) (MDDEP3pp)
   H2O + Two disacharide linked murein units, pentapeptide crosslinked tetrapeptide (A2pm->D-ala) (middle of chain) => Two linked disacharide pentapeptide and tetrapeptide murein units (uncrosslinked, middle of chain)  (periplasm)
   Genes: WP_013903014.1 or WP_081466268.1

2. Murein D,D-endopeptidase (murein4px4px4p) (periplasm) (MDDEP4pp)
   H2O + Three disacharide linked murein units (tetrapeptide crosslinked tetrapeptide (A2pm->D-ala) & tetrapeptide corsslinked tetrapeptide (A2pm->D-ala)) (middle of chain) => Three disacharide linked murein units (tetrapeptide crosslinked tetrapeptide (A2pm->D-ala), one uncrosslinked tetrapaptide) (middle of chain)  (periplasm)
   Genes: WP_013903014.1 or WP_081466268.1

3. Murein lytic transglycosylase (murein4px4p4p) (periplasm) (MLTGY4pp)
   Three disacharide linked murein units (tetrapeptide crosslinked tetrapeptide (A2pm->D-ala), one uncrosslinked tetrapaptide) (middle of chain) => N-Acetyl-D-glucosamine(anhydrous)N-Acetylmuramyl-tetrapeptide + Two disacharide linked murein units, tetrapeptide corsslinked tetrapeptide (A2pm->D-ala) (middle of chain)  (periplasm)
   Genes: WP_013900057.1 or WP_013901654.1 or WP_013902239.1 or WP_013903046.1 or WP_041675526.1 or WP_081466357.1

4. N-Acetyl-D-glucosamine(anhydrous)N-Acetylmuramyl-tetrapeptide amidase (periplasm) (AGM4PApp)
   N-Acetyl-D-glucosamine(anhydrous)N-Acetylmuramyl-tetrapeptide + H2O => L-alanine-D-glutamate-meso-2,6-diaminoheptanedioate-D-alanine + N-Acetyl-D-glucosamine(anhydrous)N-Acetylmuramic acid  (periplasm)
   Genes: WP_013900081.1 or WP_081466352.1

5. Tetrapeptide L,D-carboxypeptidase (periplasm) (4PCPpp)
   L-alanine-D-glutamate-meso-2,6-diaminoheptanedioate-D-alanine + H2O => L-alanine-D-glutamate-meso-2,6-diaminoheptanedioate + D-Alanine  (periplasm)

6. Tripeptide (LalaDgluMdap) transport via ABC system (periplasm) (3PEPTabcpp)
   ATP [cytosol] + H2O [cytosol] + L-alanine-D-glutamate-meso-2,6-diaminoheptanedioate [periplasm] => L-alanine-D-glutamate-meso-2,6-diaminoheptanedioate [cytosol] + ADP [cytosol] + H+ [cytosol] + Phosphate [cytosol]

7. UDP-N-acetylmuramate:L-alanyl-gamma-D-glutamyl-meso-diaminopimelate ligase (UM3PL)
   L-alanine-D-glutamate-meso-2,6-diaminoheptanedioate + ATP + UDP-N-acetylmuramate => ADP + H+ + Phosphate + UDP-N-acetylmuramoyl-L-alanyl-D-gamma-glutamyl-meso-2,6-diaminopimelate  (cytosol)
   Genes: WP_013900312.1

8. GlcNAc-anhMurNAc transport in via proton symport (periplasm) (AGMt2pp)
   N-Acetyl-D-glucosamine(anhydrous)N-Acetylmuramic acid [periplasm] + H+ [periplasm] => N-Acetyl-D-glucosamine(anhydrous)N-Acetylmuramic acid [cytosol] + H+ [cytosol]
   Genes: WP_013899492.1

9. N-Acetyl-D-glucosamine(anhydrous)N-Acetylmuramyl beta -1,4-N-acetylglucosaminidase (AGMH)
   N-Acetyl-D-glucosamine(anhydrous)N-Acetylmuramic acid + H2O => N-Acetyl-D-glucosamine + 1,6-anhydrous-N-Acetylmuramate  (cytosol)
   Genes: WP_013902170.1

10. N-acetylglucosamine kinase (ACGAMK), EC 2.7.1.59
   N-Acetyl-D-glucosamine + ATP => N-Acetyl-D-glucosamine 6-phosphate + ADP + H+  (cytosol)

11. 1,6-anhydrous-N-Acetylmuramate kinase (ANHMK)
   1,6-anhydrous-N-Acetylmuramate + ATP + H2O => N-acetylmuramate 6-phosphate + ADP + H+  (cytosol)
   Genes: WP_013900019.1

12. GlcNAc-anhMurNAc tetrapeptide transport in via proton symport (periplasm) (AGM4Pt2pp)
   N-Acetyl-D-glucosamine(anhydrous)N-Acetylmuramyl-tetrapeptide [periplasm] + H+ [periplasm] => N-Acetyl-D-glucosamine(anhydrous)N-Acetylmuramyl-tetrapeptide [cytosol] + H+ [cytosol]
   Genes: WP_013899492.1

13. N-Acetyl-D-glucosamine(anhydrous)N-Acetylmuramyl-tetrapeptide amidase (AGM4PA)
   N-Acetyl-D-glucosamine(anhydrous)N-Acetylmuramyl-tetrapeptide + H2O => L-alanine-D-glutamate-meso-2,6-diaminoheptanedioate-D-alanine + N-Acetyl-D-glucosamine(anhydrous)N-Acetylmuramic acid  (cytosol)
   Genes: WP_013902796.1

14. Tetrapeptide L,D-carboxypeptidase (4PCP)
   L-alanine-D-glutamate-meso-2,6-diaminoheptanedioate-D-alanine + H2O => L-alanine-D-glutamate-meso-2,6-diaminoheptanedioate + D-Alanine  (cytosol)
   Genes: WP_013901302.1

15. UDP-N-acetylmuramate:L-alanyl-gamma-D-glutamyl-meso-diaminopimelate-D-alanine ligase (UM4PL)
   L-alanine-D-glutamate-meso-2,6-diaminoheptanedioate-D-alanine + ATP + UDP-N-acetylmuramate => ADP + H+ + Phosphate + UDP-N-acetylmuramoyl-L-alanyl-D-gamma-glutamyl-meso-2,6-diaminopimelate-D-alanine  (cytosol)
   Genes: WP_013900312.1

16. UDP-N-acetylmuramoyl-L-alanyl-D-gamma-glutamyl-meso-2,6-diaminopimelate-D-alanine L,D-carboxypeptidase (UM4PCP)
   H2O + UDP-N-acetylmuramoyl-L-alanyl-D-gamma-glutamyl-meso-2,6-diaminopimelate-D-alanine => D-Alanine + UDP-N-acetylmuramoyl-L-alanyl-D-gamma-glutamyl-meso-2,6-diaminopimelate  (cytosol)
   Genes: WP_013901302.1

17. N-Acetyl-D-glucosamine(anhydrous)N-Acetylmuramyl-tetrapeptide L,D-carboxypeptidase (AGM4PCP)
   N-Acetyl-D-glucosamine(anhydrous)N-Acetylmuramyl-tetrapeptide + H2O => D-Alanine + N-Acetyl-D-glucosamine(anhydrous)N-Acetylmuramyl-tripeptide  (cytosol)
   Genes: WP_013901302.1

18. N-Acetyl-D-glucosamine(anhydrous)N-Acetylmuramyl-tripeptide amidase (AGM3PA)
   N-Acetyl-D-glucosamine(anhydrous)N-Acetylmuramyl-tripeptide + H2O => L-alanine-D-glutamate-meso-2,6-diaminoheptanedioate + N-Acetyl-D-glucosamine(anhydrous)N-Acetylmuramic acid  (cytosol)
   Genes: WP_013902796.1

19. N-Acetyl-D-glucosamine(anhydrous)N-Acetylmuramyl-tripeptide beta -1,4-N-acetylglucosaminidase (AGM3PH)
   N-Acetyl-D-glucosamine(anhydrous)N-Acetylmuramyl-tripeptide + H2O => N-Acetyl-D-glucosamine + 1,6-anhydrous-N-Acetylmuramyl-tripeptide  (cytosol)
   Genes: WP_013902170.1

20. Anhydrous-N-Acetylmuramyl-tripeptide amidase (AM3PA)
   1,6-anhydrous-N-Acetylmuramyl-tripeptide + H2O => L-alanine-D-glutamate-meso-2,6-diaminoheptanedioate + 1,6-anhydrous-N-Acetylmuramate  (cytosol)
   Genes: WP_013902796.1

21. N-Acetyl-D-glucosamine(anhydrous)N-Acetylmuramyl-tetrapeptide beta -1,4-N-acetylglucosaminidase (AGM4PH)
   N-Acetyl-D-glucosamine(anhydrous)N-Acetylmuramyl-tetrapeptide + H2O => N-Acetyl-D-glucosamine + 1,6-anhydrous-N-Acetylmuramyl-tetrapeptide  (cytosol)
   Genes: WP_013902170.1

22. Anhydrous-N-Acetylmuramyl-tetrapeptide amidase (AM4PA)
   1,6-anhydrous-N-Acetylmuramyl-tetrapeptide + H2O => L-alanine-D-glutamate-meso-2,6-diaminoheptanedioate-D-alanine + 1,6-anhydrous-N-Acetylmuramate  (cytosol)
   Genes: WP_013902796.1

23. Anhydrous-N-Acetylmuramyl-tetrapeptide L,D-carboxypeptidase (AM4PCP)
   1,6-anhydrous-N-Acetylmuramyl-tetrapeptide + H2O => D-Alanine + 1,6-anhydrous-N-Acetylmuramyl-tripeptide  (cytosol)
   Genes: WP_013901302.1

24. Murein D,D-endopeptidase (murein4px4p) (periplasm) (MDDEP1pp)
   H2O + Two disacharide linked murein units, tetrapeptide corsslinked tetrapeptide (A2pm->D-ala) (middle of chain) => Two linked disacharide tetrapeptide murein units (uncrosslinked, middle of chain)  (periplasm)
   Genes: WP_013903014.1 or WP_081466268.1

25. Murein lytic transglycosylase (murein4p4p) (periplasm) (MLTGY1pp)
   Two linked disacharide tetrapeptide murein units (uncrosslinked, middle of chain) => 2 N-Acetyl-D-glucosamine(anhydrous)N-Acetylmuramyl-tetrapeptide  (periplasm)
   Genes: WP_013900057.1 or WP_013901654.1 or WP_013902239.1 or WP_013903046.1 or WP_041675526.1 or WP_081466357.1

26. Murein L,D-endopeptidase (murein5px3p) (periplasm) (MLDEP2pp)
   H2O + Two disacharide linked murein units, pentapeptide corsslinked tripeptide (A2pm->A2pm) (middle of chain) => Two linked disacharide pentapeptide and tripeptide murein units (uncrosslinked, middle of chain)  (periplasm)
   Genes: WP_013902694.1 or WP_013902695.1 or WP_013903073.1 or WP_041675490.1 or WP_041675621.1 or WP_049871360.1

27. Murein lytic transglycosylase (murein4p3p) (periplasm) (MLTGY2pp)
   Two linked disacharide tetrapeptide and tripeptide murein units (uncrosslinked, middle of chain) => N-Acetyl-D-glucosamine(anhydrous)N-Acetylmuramyl-tripeptide + N-Acetyl-D-glucosamine(anhydrous)N-Acetylmuramyl-tetrapeptide  (periplasm)
   Genes: WP_013900057.1 or WP_013901654.1 or WP_013902239.1 or WP_013903046.1 or WP_041675526.1 or WP_081466357.1

28. N-Acetyl-D-glucosamine(anhydrous)N-Acetylmuramyl-tripeptide amidase (periplasm) (AGM3PApp)
   N-Acetyl-D-glucosamine(anhydrous)N-Acetylmuramyl-tripeptide + H2O => L-alanine-D-glutamate-meso-2,6-diaminoheptanedioate + N-Acetyl-D-glucosamine(anhydrous)N-Acetylmuramic acid  (periplasm)
   Genes: WP_013900081.1 or WP_081466352.1

29. GlcNAc-anhMurNAc tripeptide transport in via proton symport (periplasm) (AGM3Pt2pp)
   N-Acetyl-D-glucosamine(anhydrous)N-Acetylmuramyl-tripeptide [periplasm] + H+ [periplasm] => N-Acetyl-D-glucosamine(anhydrous)N-Acetylmuramyl-tripeptide [cytosol] + H+ [cytosol]
   Genes: WP_013899492.1

30. Murein lytic transglycosylase (murein3p3p) (periplasm) (MLTGY3pp)
   Two linked disacharide tripeptide murein units (uncrosslinked, middle of chain) => 2 N-Acetyl-D-glucosamine(anhydrous)N-Acetylmuramyl-tripeptide  (periplasm)
   Genes: WP_013900057.1 or WP_013901654.1 or WP_013902239.1 or WP_013903046.1 or WP_041675526.1 or WP_081466357.1